# Cardiolipin Biosynthesis CL(i-12:0/i-19:0/22:0/22:0) (PW552712)

Organism: Mus musculus
Category: Metabolic
Propagated by homology from PW490666

## Summary
Cardiolipin (CL) is an important component of the inner mitochondrial membrane where it constitutes about 20% of the total lipid composition. It is essential for the optimal function of numerous enzymes that are involved in mitochondrial energy metabolism (Wikipedia). Cardiolipin biosynthesis occurs mainly in the mitochondria, but there also exists an alternative synthesis route for CDP-diacylglycerol that takes place in the endoplasmic reticulum. This second route may supplement this pathway. All membrane-localized enzymes are coloured dark green in the image. First, dihydroxyacetone phosphate (or glycerone phosphate) from glycolysis is used by the cytosolic enzyme glycerol-3-phosphate dehydrogenase [NAD(+)] to synthesize sn-glycerol 3-phosphate. Second, the mitochondrial outer membrane enzyme glycerol-3-phosphate acyltransferase esterifies an acyl-group to the sn-1 position of sn-glycerol 3-phosphate to form 1-acyl-sn-glycerol 3-phosphate (lysophosphatidic acid or LPA). Third, the enzyme 1-acyl-sn-glycerol-3-phosphate acyltransferase converts LPA into phosphatidic acid (PA or 1,2-diacyl-sn-glycerol 3-phosphate) by esterifying an acyl-group to the sn-2 position of the glycerol backbone. PA is then transferred to the inner mitochondrial membrane to continue cardiolipin synthesis. Fourth, magnesium-dependent phosphatidate cytidylyltransferase catalyzes the conversion of PA into CDP-diacylglycerol. Fifth, CDP-diacylglycerol--glycerol-3-phosphate 3-phosphatidyltransferase synthesizes phosphatidylglycerophosphate (PGP). Sixth, phosphatidylglycerophosphatase and protein-tyrosine phosphatase dephosphorylates PGP to form phosphatidylglycerol (PG). Last, cardiolipin synthase catalyzes the synthesis of cardiolipin by transferring a phosphatidyl group from a second CDP-diacylglycerol to PG. It requires a divalent metal cation cofactor.

## Proteins
Glycerol-3-phosphate dehydrogenase [NAD(+)], cytoplasmic (Gpd1, P13707); Glycerol-3-phosphate dehydrogenase [NAD(+)], cytoplasmic (Gpd1, Q5DTS5); 1-Acyl-sn-glycerol-3-phosphate acyltransferase epsilon (Agpat5, Q9D1E8); 1-acyl-sn-glycerol-3-phosphate acyltransferase epsilon (Agpat5, Q8CGN6); Phosphatidate cytidylyltransferase 2 (Cds2, Q99L43); Phosphatidate cytidylyltransferase 2 (Cds2, Q6NSU1); CDP-diacylglycerol--glycerol-3-phosphate 3-phosphatidyltransferase, mitochondrial (Pgs1, Q8BHF7); CDP-diacylglycerol--glycerol-3-phosphate 3-phosphatidyltransferase, mitochondrial (Pgs1, Q8R4R7); Phosphatidylglycerophosphatase and protein-tyrosine phosphatase 1 (Ptpmt1, Q66GT5); Phosphatidylglycerophosphatase and protein-tyrosine phosphatase 1 (Ptpmt1, Q9D622); Glycerol-3-phosphate acyltransferase; Cardiolipin synthase

## Genes in the diagram
Gpam, Crls1

## Metabolites
CDP-DG(22:0/22:0); CDP-DG(i-12:0/i-19:0); Coenzyme A; Cytidine monophosphate; Cytidine triphosphate; Dihydroxyacetone phosphate; Glycerol 3-phosphate; Hydrogen Ion; Isododecanoyl-CoA; Isononadecanoyl-CoA; LysoPA(i-12:0/0:0); NAD; NADH; PA(i-12:0/i-19:0); PG(16:0/16:0); PGP(i-12:0/i-19:0); Phosphate; Pyrophosphate; Water

## Reactions among these elements
1. Dihydroxyacetone phosphate + NADH => Glycerol 3-phosphate + NAD; catalysed by Glycerol-3-phosphate dehydrogenase [NAD(+)], cytoplasmic (Gpd1)
2. Isododecanoyl-CoA + Glycerol 3-phosphate => Coenzyme A + LysoPA(i-12:0/0:0); catalysed by Glycerol-3-phosphate acyltransferase
3. LysoPA(i-12:0/0:0) + Isononadecanoyl-CoA => PA(i-12:0/i-19:0) + Coenzyme A; catalysed by 1-Acyl-sn-glycerol-3-phosphate acyltransferase epsilon
4. Cytidine triphosphate + PA(i-12:0/i-19:0) => Pyrophosphate + CDP-DG(i-12:0/i-19:0); catalysed by Phosphatidate cytidylyltransferase 2
5. CDP-DG(i-12:0/i-19:0) + Glycerol 3-phosphate => PGP(i-12:0/i-19:0) + Cytidine monophosphate; catalysed by CDP-diacylglycerol--glycerol-3-phosphate 3-phosphatidyltransferase, mitochondrial